208479.0 (lanl/friendlyNets): Valine, leucine and isoleucine degradation
Organism: Enterocloster bolteae
8 reactions and 10 genes.
The model file names no subsystems; reactions are grouped by the subsystem or pathway that their identifiers have in BiGG, VMH, KEGG or MetaCyc, so a group may be only a fragment of its pathway.

1. Propanoyl-CoA:carbon-dioxide ligase (ADP-forming) (rxn01355_c0), EC 6.4.1.3
   Propionyl-CoA + ATP + H2CO3 => D-methylmalonyl-CoA + ADP + Phosphate + H+  (cytosol)
   Genes: UOX70395.1 or UOX68742.1

2. (2S,3S)-3-hydroxy-2-methylbutanoyl-CoA:NAD+ oxidoreductase (rxn02933_c0), EC 1.1.1.178, 1.1.1.35
   2-methyl-3-hydroxy-butyryl-CoA + NAD <=> 2-Methylacetoacetyl-CoA + NADH + H+  (cytosol)
   Genes: UOX70399.1

3. acetyl-CoA:propanoyl-CoA 2-C-acetyltransferase (rxn00676_c0), EC 2.3.1.16, 2.3.1.9
   Acetyl-CoA + Propionyl-CoA <=> CoA + 2-Methylacetoacetyl-CoA  (cytosol)
   Genes: UOX69269.1 or UOX71015.1 or UOX70398.1 or UOX70236.1

4. L-Isoleucine:2-oxoglutarate aminotransferase (rxn01575_c0), EC 2.6.1.42
   L-Isoleucine + 2-Oxoglutarate <=> 3MOP + L-Glutamate  (cytosol)
   Genes: UOX68919.1

5. L-Valine:2-oxoglutarate aminotransferase (rxn00903_c0), EC 2.6.1.42, 2.6.1.6
   L-Valine + 2-Oxoglutarate <=> L-Glutamate + 3-Methyl-2-oxobutanoate  (cytosol)
   Genes: UOX68919.1

6. L-Leucine:2-oxoglutarate aminotransferase (rxn00806_c0), EC 2.6.1.42, 2.6.1.6, 2.6.1.67
   2-Oxoglutarate + L-Leucine <=> 4MOP + L-Glutamate  (cytosol)
   Genes: UOX68919.1

7. (S)-3-Hydroxyisobutyryl-CoA hydro-lyase (rxn02949_c0), EC 4.2.1.17
   Methacrylyl-CoA + H2O <=> (S)-3-Hydroxyisobutyryl-CoA  (cytosol)
   Genes: UOX70478.1 or UOX70401.1 or UOX70399.1

8. (2S,3S)-3-Hydroxy-2-methylbutanoyl-CoA hydro-liase (rxn02934_c0), EC 4.2.1.17
   2-methyl-3-hydroxy-butyryl-CoA <=> H2O + Tiglyl-CoA  (cytosol)
   Genes: UOX70478.1 or UOX70401.1 or UOX70399.1

Genes: UOX70395.1, UOX68742.1, UOX70399.1, UOX68919.1, UOX70478.1, UOX70401.1, UOX69269.1, UOX71015.1, UOX70398.1, UOX70236.1